Phenylpropanoid biosynthesis in Salmonella enterica subsp. enterica serovar Paratyphi B
Subsystem of Path2Models BMID000000140408, a genome-scale metabolic model of Salmonella enterica subsp. enterica serovar Paratyphi B. It holds 4 reactions and 3 genes.
The model assigns no subsystems; reactions are grouped by the KEGG pathway of their KEGG reaction, so a group may be only a fragment of its pathway. Arrows are two-way because the pipeline did not curate directions.

reaction | equation | compartment | EC | gene rule | PMID
R04007: Donor:hydrogen-peroxide oxidoreductase | 4-(3-hydroxyprop-1-en-1-yl)phenol <-> p-Hydroxyphenyl lignin | intracellular | 1.11.1.7 | spq:SPAB_05088 | 9847135
R02596: Donor:hydrogen-peroxide oxidoreductase | 4-[(1E)-3-hydroxyprop-1-en-1-yl]-2-methoxyphenol <-> Guaiacyl lignin | intracellular | 1.11.1.7 | spq:SPAB_05088 | 9847135
R03919: Donor:hydrogen-peroxide oxidoreductase | 4-(3-hydroxyprop-1-en-1-yl)-2,6-dimethoxyphenol <-> Syringyl lignin | intracellular | 1.11.1.7 | spq:SPAB_05088 | 9847135
R04998: beta-D-Glucosyl-2-coumarinate glucohydrolase | (2Z)-3-[2-(beta-D-glucopyranosyloxy)phenyl]prop-2-enoic acid + H2O <-> (2Z)-3-(2-hydroxyphenyl)prop-2-enoate + D-glucose | intracellular | 3.2.1.21 | spq:SPAB_00854 or spq:SPAB_04693 | 9847135